One subsystem of Path2Models BMID000000142824, a genome-scale metabolic model of Neisseria meningitidis serogroup B (strain M01-240149): 9 reactions and 6 genes.
The model assigns no subsystems; reactions are grouped by the KEGG pathway of their KEGG reaction, so a group may be only a fragment of its pathway. Arrows are two-way because the pipeline did not curate directions.

1. ATP:FMN adenylyltransferase, EC 2.7.7.2
   H(+) + ATP + flavin mononucleotide ⇌ diphosphate(3-) + FAD  (intracellular)
   Genes: NMBM01240149_0352

2. GTP 7,8-8,9-dihydrolase (diphosphate-forming), EC 3.5.4.25
   3 H2O + GTP ⇌ 2 H(+) + diphosphate(3-) + formate + 2,5-diamino-4-hydroxy-6-(5-phosphonatoribosylamino)pyrimidine(3-)  (intracellular)
   Genes: NMBM01240149_0918 or NMBM01240149_0920

3. 2,5-Diamino-6-hydroxy-4-(5-phosphoribosylamino)-pyrimidine 2-aminohydrolase, EC 3.5.4.26
   H(+) + H2O + 2,5-diamino-4-hydroxy-6-(5-phosphonatoribosylamino)pyrimidine(3-) ⇌ NH4(+) + 5-amino-6-(5-phospho-D-ribosylamino)uracil  (intracellular)
   Genes: NMBM01240149_0372

4. 5-amino-6-(5-phosphoribitylamino)uracil:NADP+ 1'-oxidoreductase, EC 1.1.1.193
   H(+) + 5-amino-6-(5-phospho-D-ribosylamino)uracil + NADPH ⇌ 5-amino-6-(5-phospho-D-ribitylamino)uracil + NADP(+)  (intracellular)
   Genes: NMBM01240149_0372

5. D-ribulose 5-phosphate formate-lyase (L-3,4-dihydroxybutan-2-one 4-phosphate-forming), EC 4.1.99.12
   H(+) + 1-deoxy-L-glycero-tetrulose 4-phosphate + formate ⇌ D-ribulose 5-phosphate(2-)  (intracellular)
   Genes: NMBM01240149_0918

6. ATP:riboflavin 5'-phosphotransferase, EC 2.7.1.26
   H(+) + flavin mononucleotide + ADP ⇌ riboflavin + ATP  (intracellular)
   Genes: NMBM01240149_0352

7. 6,7-Dimethyl-8-(1-D-ribityl)lumazine:6,7-dimethyl-8-(1-D-ribityl)lumazine 2,3-butanediyltransferase, EC 2.5.1.9
   H(+) + riboflavin + 5-amino-6-(D-ribitylamino)uracil ⇌ H(+) + 2 6,7-dimethyl-8-(1-D-ribityl)lumazine  (intracellular)
   Genes: NMBM01240149_0927

8. 5-amino-6-(D-ribitylamino)uracil butanedionetransferase, EC 2.5.1.78, 2.5.1.9
   H(+) + 6,7-dimethyl-8-(1-D-ribityl)lumazine + 2 H2O + phosphate ⇌ H(+) + 1-deoxy-L-glycero-tetrulose 4-phosphate + 5-amino-6-(D-ribitylamino)uracil  (intracellular)
   Genes: NMBM01240149_1408

9. CTP:riboflavin 5'-phosphotransferase, EC 2.7.1.161
   H(+) + CDP + flavin mononucleotide ⇌ riboflavin + CTP(3-)  (intracellular)
   Genes: NMBM01240149_0352

Subsystem: Riboflavin metabolism